AGORA2 Cutibacterium acnes FZ1 2 0: Inositol phosphate metabolism
Organism: Cutibacterium acnes FZ1 2 0
9 reactions and 14 genes.

- myo-inositol + Nicotinamide adenine dinucleotide → 2-Inosose + proton + Nicotinamide adenine dinucleotide - reduced in the cytosol. inositol 2 dehydrogenase (EC 1.1.1.18), encoded by (TIA1EST31_RS08645 or TIA1EST31_RS08675 or WP_002520059.1 or TIA1EST31_RS08665) or WP_002516663.1.
- 2-Inosose → D-2,3-Diketo 4-deoxy-epi-inositol + Water in the cytosol. 2-Inosose dehydratase (EC 4.2.1.44), encoded by WP_002516737.1 or TIA1EST31_RS08650.
- D-2,3-Diketo 4-deoxy-epi-inositol + Water → 2-deoxy-5-keto-D-gluconic acid + proton in the cytosol. D-2,3-Diketo 4-deoxy-epi-inositol dehydratase (EC 3.7.1), encoded by TIA1EST31_RS08695.
- 5-Deoxy glucuronic acid ⇌ 2-deoxy-5-keto-D-gluconic acid in the cytosol. 5-deoxy-glucuronate isomerase (EC 5.3.1.-) (EC 5.3.1.30), encoded by TIA1EST31_RS08700 or WP_002516676.1.
- ATP + 2-deoxy-5-keto-D-gluconic acid → ADP + 6-phosphonato-5-dehydro-2-deoxy-D-gluconate(3-) + proton in the cytosol. 2-Deoxy-5-Keto-D-gluconate kinase (EC 2.7.1.92), encoded by (WP_002516676.1 or TIA1EST31_RS08700) and TIA1EST31_RS08710.
- 6-phosphonato-5-dehydro-2-deoxy-D-gluconate(3-) → Dihydroxyacetone phosphate + 3-oxopropanoate in the cytosol. 2-Deoxy-5-keto-D-gluconate 6-phosphate aldolase (EC 4.1.2.29), encoded by TIA1EST31_RS08705.
- D-2,3-Diketo 4-deoxy-epi-inositol + Water → 5-Deoxy glucuronic acid + proton in the cytosol. D-2,3-Dikety 4-deoxy-epi-inisitol dehydratase (EC 3.7.1.22), encoded by TIA1EST31_RS08695.
- Water + myo-inositol hexakisphosphate(12-) ⇌ myo-inositol 1,3,4,5,6-pentakisphosphate(10-) + hydrogenphosphate in the cytosol. myo-Inositol-hexakisphosphate 6-phosphohydrolase, encoded by TIA1EST31_RS01355.
- ATP + 1-phosphatidyl-1D-myo-inositol 4-phosphate(3-) ⇌ ADP + proton + phosphatidylinositol 4,5-bisphosphate in the cytosol. ATP:1-phosphatidyl-1D-myo-inositol-4-phosphate 5-phosphotransferase, encoded by WP_002516811.1.